Citrate cycle (TCA cycle) in an organism or community that the file does not name
Subsystem of iCTH665 (maranasgroup/iCTH669), a genome-scale metabolic model of an organism or community that the file does not name. It holds 3 reactions and 4 genes.
The model file names no subsystems; reactions are grouped by the subsystem or pathway that their identifiers have in BiGG, VMH, KEGG or MetaCyc, so a group may be only a fragment of its pathway.

- Isocitrate_c + NADP_c => H plus c + NADPH_c + Oxalosuccinate_c in the cytosol. Isocitrate:NADP+ oxidoreductase (decarboxylating) (EC 1.1.1.42), encoded by GenBank_isocitrate_dehydrogenase,_NADP__dependent_Clo1313_1944. Rhea 25588, 25589, 25590, 25591; KEGG R01899; MetaNetX MNXR35657.
- H plus c + Oxalosuccinate_c => 2 Oxoglutarate c + CO2_c in the cytosol. oxalosuccinate carboxy-lyase (2-oxoglutarate-forming) (EC 1.1.1.42), encoded by GenBank_isocitrate_dehydrogenase,_NADP__dependent_Clo1313_1944. KEGG R00268.
- 2 Oxoglutarate c + CoA_c + 2 Oxidizedferredoxin_c => CO2_c + 2 Reducedferredoxin_c + H plus c + Succinyl CoA c in the cytosol. 2-oxoglutarate:ferredoxin oxidoreductase (decarboxylating) (EC 1.2.7.3), encoded by GenBank_thiamine_pyrophosphate_TPP__binding_domain__containing_protein_Clo1313_1355 or GenBank_4Fe__4S_ferredoxin_iron__sulfur_binding_domain_protein_Clo1313_1353 or GenBank_Pyruvate/ketoisovalerate_oxidoreductase,_catalytic_domain_Clo1313_1356. KEGG R01197; MetaNetX MNXR3972.